# Polyketide sugar unit biosynthesis - Nostoc sp. PCC 7120
KEGG pathway ana00523
Organism: Nostoc sp. PCC 7120 (Prokaryotes > Bacteria > Cyanobacteriota > Nostoc)
The steps and any description are KEGG's general ones. This genome's genes are matched to them by orthology.
Class: Metabolism > Metabolism of terpenoids and polyketides

## dTDP-L-Rha biosynthesis, Glc-1P => dTDP-L-Rha (module M00793, complete in this genome)
1) D-Glucose 1-phosphate => dTDP-glucose. dTTP + D-Glucose 1-phosphate <=> Diphosphate + dTDP-glucose (R02328, EC 2.7.7.24). Catalysed by glucose-1-phosphate thymidylyltransferase: alr4491.
2) dTDP-glucose => dTDP-4-oxo-6-deoxy-D-glucose. dTDP-glucose <=> dTDP-4-oxo-6-deoxy-D-glucose + H2O (R06513, EC 4.2.1.46). Catalysed by dTDP-glucose 4,6-dehydratase: rfbB (alr0038).
3) dTDP-4-oxo-6-deoxy-D-glucose <=> dTDP-4-dehydro-beta-L-rhamnose (R06514, EC 5.1.3.13). Catalysed by dTDP-4-dehydrorhamnose 3,5-epimerase: rfbC (alr2830), rfbC (alr4489).
4) dTDP-4-dehydro-beta-L-rhamnose => dTDP-L-rhamnose. dTDP-L-rhamnose + NADP+ <=> dTDP-4-dehydro-beta-L-rhamnose + NADPH + H+ (R02777, EC 1.1.1.133). Catalysed by dTDP-4-dehydrorhamnose reductase: alr3336, rfbD (alr4490).

## Compounds on the reference map, across all species
D-Glucose 1-phosphate; dTDP-4-dehydro-beta-L-rhamnose; dTDP-glucose; dTDP-6-deoxy-beta-L-talose; dTDP-L-rhamnose; dTDP-4-amino-4,6-dideoxy-D-glucose; dTDP-D-glucuronate; dTDP-3,4-dioxo-2,6-dideoxy-D-glucose; dTDP-D-fucose; dTDP-4-dimethylamino-4,6-dideoxy-5-C-methyl-D-allose; dTDP-4-oxo-5-C-methyl-L-rhamnose; dTDP-4-amino-4,6-dideoxy-5-C-methyl-D-allose; dTDP-4-oxo-6-deoxy-D-glucose; dTDP-3-oxo-6-deoxy-D-glucose; dTDP-3-oxo-4,6-dideoxy-D-glucose; dTDP-3-amino-3,4,6-trideoxy-D-glucose; dTDP-D-desosamine; dTDP-6-deoxy-D-allose; dTDP-3-methyl-4-oxo-2,6-dideoxy-L-allose; dTDP-L-mycarose; Maltol; dTDP-L-megosamine; dTDP-L-olivose; dTDP-L-oleandrose; dTDP-4-oxo-2,6-dideoxy-D-glucose; dTDP-3-amino-3,6-dideoxy-D-glucose; dTDP-4-oxo-6-deoxy-D-allose; dTDP-4-oxo-2,6-dideoxy-L-mannose; dTDP-4-oxo-2,6-dideoxy-D-allose; dTDP-D-mycaminose; dTDP-3-amino-2,3,6-trideoxy-4-keto-D-glucose; dTDP-5-dimethyl-L-lyxose; dTDP-3-oxo-2,6-dideoxy-D-glucose; dTDP-2,6-dideoxy-D-kanosamine; dTDP-D-angolosamine; dTDP-4-oxo-2,3,6-trideoxy-D-glucose; dTDP-4-amino-2,3,4,6-tetradeoxy-D-glucose; dTDP-D-forosamine; dTDP-3-methyl-4-oxo-2,6-dideoxy-D-glucose; dTDP-3-amino-3,6-dideoxy-alpha-D-galactopyranose; dTDP-3-dimethylamino-3,6-dideoxy-alpha-D-galactopyranose; dTDP-3-dehydro-6-deoxy-alpha-D-galactopyranose; dTDP-3-acetamido-3,6-dideoxy-alpha-D-galactopyranose; dTDP-alpha-D-fucofuranose; dTDP-3-O-methyl-4-oxo-2,6-dideoxy-L-mannose; dTDP-3-N,N-dimethylamino-2,3,6-trideoxy-4-keto-D-glucose; dTDP-3-N,N-dimethylamino-4-oxo-2,3,6-trideoxy-L-allose; dTDP-4-hydroxyamino-4,6-dideoxy-alpha-D-glucose; dTDP-4-deoxy-4-thio-alpha-D-digitoxose; dTDP-3-O-methyl-beta-L-rhamnose; dTDP-4-oxo-alpha-D-xylose; dTDP-4-oxo-2-deoxy-alpha-D-pentos-2-ene; dTDP-4-oxo-2-deoxy-beta-L-xylose; dTDP-4-amino-2,4-dideoxy-beta-L-xylose; dTDP-4-methylamino-2,4-dideoxy-beta-L-xylose; dTDP-4-ethylamino-3-O-methyl-2,4-dideoxy-L-threo-pentopyranose; dTDP-3-methyl-4-oxo-alpha-D-ribopyranose; dTDP-madurosamine

## Modules complete in this genome
- dTDP-L-Rha biosynthesis, Glc-1P => dTDP-L-Rha (M00793)

## Related pathways
- Novobiocin biosynthesis; Amino sugar and nucleotide sugar metabolism; Streptomycin biosynthesis
